Exchange and demand reactions in Parvularcula bermudensis HTCC2503
Subsystem of KBase model GCF_000152825.2, a genome-scale metabolic model of Parvularcula bermudensis HTCC2503. It holds 54 reactions.

Boundary reactions, extracellular space, leaves the system: CO2; Gly-Gln; Vitamin B12r; Gly-Tyr; Gly-Phe; ARSENOBETAINE; ala-L-asp-L; BET; Gly-Cys; Gly-Leu; ala-L-glu-L; L-Lysine; Nitrate; Hg2+; gly-glu-L; met-L-ala-L; Nitrite; HYXN; Ala-His; Gly-Met; Choline; Cys-Gly; ala-L-Thr-L; Ala-Gln; Cd2+; Cbl; L-alanylglycine; Ala-Leu; gly-pro-L; gly-asn-L; L-Glutamate; gly-asp-L; Vitamin B12; Pb; Citrate; L-Proline.
Boundary reactions, extracellular space, both ways: Co2+; Mg; Zn2+; Mn2+; Cl-; fe3; D-Glucose; NH3; Na+; Phosphate; Ca2+; K+; O2; H+; H2O; Cu2+; Sulfate.
Boundary reactions, cytosol, leaves the system: Biomass.